One subsystem of SRR9222312.asm1 (Gibbons-Lab/2021_microbiome_course_data), a genome-scale metabolic model of an organism or community that the file does not name: 3 reactions and 6 genes.
The model file names no subsystems; reactions are grouped by the subsystem or pathway that their identifiers have in BiGG, VMH, KEGG or MetaCyc, so a group may be only a fragment of its pathway.

1. GABA transport via ABC system  periplasm
   4-Aminobutanoate [periplasm] + ATP [cytosol] + H2O [cytosol] => 4-Aminobutanoate [cytosol] + ADP [cytosol] + H+ [cytosol] + Phosphate [cytosol]
   Genes: k141_20_299 and k141_21_219

2. Phenylacetaldehyde transport via ABC system  periplasm
   ATP [cytosol] + H2O [cytosol] + Phenylacetaldehyde [periplasm] => ADP [cytosol] + H+ [cytosol] + Phenylacetaldehyde [cytosol] + Phosphate [cytosol]
   Genes: k141_27_341

3. Urea transport via ABC system (periplasm)
   ATP [cytosol] + H2O [cytosol] + Urea [periplasm] => ADP [cytosol] + H+ [cytosol] + Phosphate [cytosol] + Urea [cytosol]
   Genes: k141_25_10 and k141_25_7 and k141_25_8

Genes: k141_20_299, k141_21_219, k141_27_341, k141_25_10, k141_25_7, k141_25_8

Subsystem: Transport, ABC system